EMBL GEMs Bacteroides caccae ATCC 43185: Membrane Lipid Metabolism
Organism: Bacteroides caccae ATCC 43185
19 reactions and 8 genes.
The model file names no subsystems; reactions are grouped by the subsystem or pathway that their identifiers have in BiGG, VMH, KEGG or MetaCyc, so a group may be only a fragment of its pathway.

- 3-Oxooctadecanoyl-CoA + CoA <-> Acetyl-CoA + Palmitoyl-CoA (n-C16:0CoA) in the cytosol. Acetyl-CoA acyltransferase (hexadecanoyl-CoA), (r), no gene assigned.
- Acetyl-CoA + ATP + Bicarbonate -> ADP + H+ + Malonyl-CoA + Phosphate in the cytosol. Acetyl-CoA carboxylase (EC 6.4.1.2), encoded by WP_005678001.1 and WP_005679512.1.
- Acyl carrier protein + Malonyl-CoA <-> CoA + Malonyl-[acyl-carrier protein] in the cytosol. Malonyl-CoA-ACP transacylase (EC 2.3.1.86), encoded by WP_005681026.1.
- Acetyl-ACP + H+ + Malonyl-[acyl-carrier protein] -> Acyl carrier protein + Acetoacetyl-ACP + CO2 in the cytosol. Beta-ketoacyl-ACP synthase (EC 2.3.1.86), encoded by WP_005676295.1 or WP_005676981.1.
- Acyl carrier protein + Acetyl-CoA <-> Acetyl-ACP + CoA in the cytosol. Acetyl-CoA ACP transacylase (EC 2.3.1.86), encoded by WP_005676295.1 or WP_005676981.1.
- Acetyl-CoA + H+ + Malonyl-[acyl-carrier protein] -> Acetoacetyl-ACP + CO2 + CoA in the cytosol. Beta-ketoacyl-ACP synthase (2) (EC 2.3.1.180), encoded by WP_005676295.1 or WP_005676981.1.
- Dodecanoyl-ACP (n-C12:0ACP) + 2 H+ + Malonyl-[acyl-carrier protein] + NADPH -> (R)-3-Hydroxytetradecanoyl-[acyl-carrier protein] + Acyl carrier protein + CO2 + NADP+ in the cytosol. 3-hydroxy-myristoyl-ACP synthesis, encoded by WP_005675760.1 and WP_005676981.1.
- H+ + Malonyl-[acyl-carrier protein] -> Acetyl-ACP + CO2 in the cytosol. Malonyl-ACP decarboxylase (EC 4.1.1.87), encoded by WP_005676295.1 or WP_005676981.1.
- FAD + Palmitoyl-CoA (n-C16:0CoA) <-> FADH2 + Trans-Hexadec-2-enoyl-CoA in the cytosol. Acyl-CoA dehydrogenase (hexadecanoyl-CoA) (EC 1.3.99.3), encoded by WP_005678326.1.
- Butanoyl-CoA + FAD <-> Crotonoyl-CoA + FADH2 in the cytosol. Acyl-CoA dehydrogenase (butanoyl-CoA) (EC 1.3.99.3), encoded by WP_005678326.1.
- FAD + Hexanoyl-CoA (n-C6:0CoA) <-> FADH2 + Trans-Hex-2-enoyl-CoA in the cytosol. Acyl-CoA dehydrogenase (hexanoyl-CoA) (EC 1.3.99.3), encoded by WP_005678326.1.
- Decanoyl-CoA (n-C10:0CoA) + FAD <-> Trans-Dec-2-enoyl-CoA + FADH2 in the cytosol. Acyl-CoA dehydrogenase (decanoyl-CoA) (EC 1.3.99.3), encoded by WP_005678326.1.
- FAD + Tetradecanoyl-CoA (n-C14:0CoA) <-> FADH2 + Trans-Tetradec-2-enoyl-CoA in the cytosol. Acyl-CoA dehydrogenase (tetradecanoyl-CoA) (EC 1.3.99.3), encoded by WP_005678326.1.
- FAD + Stearoyl-CoA (n-C18:0CoA) <-> FADH2 + Trans-Octadec-2-enoyl-CoA in the cytosol. Acyl-CoA dehydrogenase (octadecanoyl-CoA), encoded by WP_005678326.1.
- Octadecenoyl-CoA (n-C18:1CoA) <-> Trans-Octadec-2-enoyl-CoA in the cytosol. 3-cis-2-trans-enoyl-CoA isomerase (EC 5.3.3.8), no gene assigned.
- (S)-3-Hydroxyoctadecanoyl-CoA <-> H2O + Trans-Octadec-2-enoyl-CoA in the cytosol. 3-hydroxyacyl-CoA dehydratase (3-hydroxyoctadecanoyl-CoA) (EC 4.2.1.134), no gene assigned.
- 3-Oxooctadecanoyl-CoA + H+ + NADH <-> (S)-3-Hydroxyoctadecanoyl-CoA + NAD+ in the cytosol. 3-hydroxyacyl-CoA dehydrogenase (3-oxooctadecanoyl-CoA), peroxisomal (EC 1.1.1.35), no gene assigned.
- H2O + 0.02 CDPdiacylglycerol (E coli) -> CMP + 2 H+ + 0.02 Phosphatidate (E.coli) in the cytosol. CDP-Diacylglycerol pyrophostatase (Ecoli), no gene assigned.
- CTP + H+ + 0.02 Phosphatidate (E.coli) <-> Diphosphate + 0.02 CDPdiacylglycerol (E coli) in the cytosol. CDP-Diacylglycerol synthetase (Ecoli), encoded by WP_005679870.1.

Genes: WP_005678001.1, WP_005679512.1, WP_005678326.1, WP_005676295.1, WP_005676981.1, WP_005679870.1, WP_005675760.1, WP_005681026.1